SRR9220080.asm1 (Gibbons-Lab/2021_microbiome_course_data): Aromatic Compounds Degradation, B Ketoadipate pathway
Organism: an organism or community that the file does not name
4 reactions and 1 gene.
The model file names no subsystems; reactions are grouped by the subsystem or pathway that their identifiers have in BiGG, VMH, KEGG or MetaCyc, so a group may be only a fragment of its pathway.

reaction | equation | compartment | EC | gene rule | PMID
OXOAEL: 3-oxoadipate enol-lactone hydrolase | 5-Oxo-4,5-dihydrofuran-2-acetate + H2O → 3-Oxoadipate + H+ | cytosol | 3.1.1.24 | - | -
3OADPCOAT: 3-oxoadipate CoA-transferase | 3-Oxoadipate + Succinyl-CoA → 3-Oxoadipyl-CoA + Succinate | cytosol | 2.8.3.6 | - | -
PCADYOX: Protocatechuate 3 4 dioxygenase | 3,4-Dihydroxybenzoate + O2 → Cis,cis-Butadiene-1,2,4-tricarboxylate + 2 H+ | cytosol | 1.13.11.3 | - | -
MUCCY_kt: 3 carboxy cis cis muconate cycloisomerase | Cis,cis-Butadiene-1,2,4-tricarboxylate + H+ → 4-Carboxymuconolactone | cytosol | 5.5.1.2 | k141_16_100 | -